iCHO2441 (HamedRst/GEM-engine): Urea cycle/amino group metabolism
Organism: an organism or community that the file does not name
21 reactions and 21 genes.
The model file names no subsystems; reactions are grouped by the subsystem or pathway that their identifiers have in BiGG, VMH, KEGG or MetaCyc, so a group may be only a fragment of its pathway.

reaction | equation | compartment | EC | gene rule | PMID
N-acetyl-g-glutamyl-phosphate reductase, irreversible, mitochondrial | H+ + NADPH(-4) + N-acetyl-L-gamma-glutamyl phosphate(3-) => NADP(-3) + phosphate + 2-acetamido-5-oxopentanoate | mitochondrion | 1.2.1.38 | 100755485 | -
arginase | H2O + L-argininium(1+) => Ornithine + Urea | cytosol | 3.5.3.1 | 100750727 | -
glycine amidinotransferase (c) | Glycine + L-argininium(1+) <=> Ornithine + guanidinoacetic acid | cytosol | 2.1.4.1 | 100771783 | -
guanidinoacetate N-methyltransferase (c) | S-Adenosyl-L-methionine + guanidinoacetic acid <=> H+ + S-Adenosyl-L-homocysteine + creatine | cytosol | 2.1.1.2 | 100755964 | -
ATP Creatine kinase (c) | ATP(4-) + creatine => H+ + ADP(3-) + N-phosphocreatinate(2-) | cytosol | 2.7.3.2 | 100774847 or 100754895 | -
Creatinine synthase | N-phosphocreatinate(2-) => phosphate + creatinine | cytosol | - | - | -
Creatine transport to/from mitochondria via diffusion | creatine [cytosol] => creatine [mitochondrion] | several | - | - | -
ATP Creatine kinase | ATP(4-) + creatine => H+ + ADP(3-) + N-phosphocreatinate(2-) | mitochondrion | 2.7.3.2 | 100752172 or 100754659 | -
Phosphocreatine transport to/from mitochondria via diffusion | N-phosphocreatinate(2-) [mitochondrion] => N-phosphocreatinate(2-) [cytosol] | several | - | - | -
Urea transport via diffusion | Urea [cytosol] <=> Urea [mitochondrion] | several | - | 100772598 | -
arginase (m) | H2O + L-argininium(1+) => Urea + Ornithine | mitochondrion | 3.5.3.1 | 100760459 | -
glycine amidinotransferase | Glycine + L-argininium(1+) <=> Ornithine + guanidinoacetic acid | mitochondrion | 2.1.4.1 | 100771783 | -
ornithine carbamoyltransferase, irreversible | Ornithine + Carbamoyl phosphate => H+ + phosphate + L-citrulline | mitochondrion | 2.1.3.3 | 100761890 | -
ornithine transaminase reversible (m) | 2-Oxoglutarate + Ornithine <=> L-glutamate(1-) + L-Glutamate 5-semialdehyde | mitochondrion | 2.6.1.13 | 100771896 | -
N-acteylglutamate synthase, mitochondrial | L-glutamate(1-) + Acetyl-CoA => H+ + CoA + N-acetyl-L-glutamate(2-) | mitochondrion | 2.3.1.1 | 100752620 | -
glutamate 5-kinase (m) | L-glutamate(1-) + ATP(4-) => ADP(3-) + L-Glutamate 5-phosphate | mitochondrion | 2.7.2.11 | 100755485 | -
glutamate-5-semialdehyde dehydrogenase (m) | H+ + NADPH(-4) + L-Glutamate 5-phosphate => NADP(-3) + phosphate + L-Glutamate 5-semialdehyde | mitochondrion | 1.2.1.41 | 100755485 | -
HCO3 equilibration reaction, extracellular | H2O + CO2 <=> H+ + Bicarbonate | extracellular space | 4.2.1.1 | 100752607 or 100756257 or 100754196 | -
HCO3 equilibration reaction, mitochondrial | H2O + CO2 <=> H+ + Bicarbonate | mitochondrion | 4.2.1.1 | 100755419 or 100768750 | -
Sarcosine dehydrogenase (m) | FAD + Sarcosine + 5,6,7,8-Tetrahydrofolate => Glycine + FADH2 + 5,10-Methylenetetrahydrofolate | mitochondrion | - | 100761121 | -
spermine synthase | S-Adenosylmethioninamine + Spermidine => H+ + 5-Methylthioadenosine + spermine(4+) | cytosol | 2.5.1.16, 2.5.1.22 | 100753198 or 100769680 | -

Genes: 100752620, 100755485, 100750727, 100760459, 100752172, 100754659, 100774847, 100754895, 100755964, 100771783, 100752607, 100756257, 100754196, 100755419, 100768750, 100761890, 100771896, 100761121, 100753198, 100769680, 100772598